Cardiolipin Biosynthesis CL(14:0/i-14:0/15:0/i-22:0) (SMP0202973, PW204666)

Organism: Homo sapiens
Category: Metabolic

Reactions among these elements
1. Dihydroxyacetone phosphate + NADH => Glycerol 3-phosphate + NAD; catalyst: Glycerol-3-phosphate dehydrogenase [NAD(+)], cytoplasmic (GPD1)
2. Tetradecanoyl-CoA  + Glycerol 3-phosphate => Coenzyme A + LysoPA(14:0/0:0); catalyst: Glycerol-3-phosphate acyltransferase (GPAM), glycerol-3-phosphate acyltransferase

Proteins
Glycerol-3-phosphate dehydrogenase [NAD(+)], cytoplasmic (GPD1, P21695); 1-Acyl-sn-glycerol-3-phosphate acyltransferase epsilon (AGPAT5, Q9NUQ2); Phosphatidate cytidylyltransferase 2 (CDS2, O95674); CDP-diacylglycerol--glycerol-3-phosphate 3-phosphatidyltransferase, mitochondrial (PGS1, Q32NB8); Phosphatidylglycerophosphatase and protein-tyrosine phosphatase 1 (PTPMT1, Q8WUK0); Cardiolipin synthase (CRLS1, Q9UJA2); Glycerol-3-phosphate acyltransferase

Genes in the diagram
GPAM

Metabolites
Coenzyme A; Cytidine monophosphate; Cytidine triphosphate; Dihydroxyacetone phosphate; Glycerol 3-phosphate; Hydrogen Ion; Isotetradecanoyl-CoA; LysoPA(14:0/0:0); NAD; NADH; PG(16:0/16:0); Phosphate; Pyrophosphate; Tetradecanoyl-CoA ; Water

Summary
Cardiolipin (CL) is an important component of the inner mitochondrial membrane where it constitutes about 20% of the total lipid composition. It is essential for the optimal function of numerous enzymes that are involved in mitochondrial energy metabolism (Wikipedia). Cardiolipin biosynthesis occurs mainly in the mitochondria, but there also exists an alternative synthesis route for CDP-diacylglycerol that takes place in the endoplasmic reticulum. This second route may supplement this pathway. All membrane-localized enzymes are coloured dark green in the image. First, dihydroxyacetone phosphate (or glycerone phosphate) from glycolysis is used by the cytosolic enzyme glycerol-3-phosphate dehydrogenase [NAD(+)] to synthesize sn-glycerol 3-phosphate. Second, the mitochondrial outer membrane enzyme glycerol-3-phosphate acyltransferase esterifies an acyl-group to the sn-1 position of sn-glycerol 3-phosphate to form 1-acyl-sn-glycerol 3-phosphate (lysophosphatidic acid or LPA). Third, the enzyme 1-acyl-sn-glycerol-3-phosphate acyltransferase converts LPA into phosphatidic acid (PA or 1,2-diacyl-sn-glycerol 3-phosphate) by esterifying an acyl-group to the sn-2 position of the glycerol backbone. PA is then transferred to the inner mitochondrial membrane to continue cardiolipin synthesis. Fourth, magnesium-dependent phosphatidate cytidylyltransferase catalyzes the conversion of PA into CDP-diacylglycerol. Fifth, CDP-diacylglycerol--glycerol-3-phosphate 3-phosphatidyltransferase synthesizes phosphatidylglycerophosphate (PGP). Sixth, phosphatidylglycerophosphatase and protein-tyrosine phosphatase dephosphorylates PGP to form phosphatidylglycerol (PG). Last, cardiolipin synthase catalyzes the synthesis of cardiolipin by transferring a phosphatidyl group from a second CDP-diacylglycerol to PG. It requires a divalent metal cation cofactor.

References
PMID 16678169, PMID 21173190, PMID 22409430, PMID 16460752, PMID 24549054, PMID 7772607, PMID 14702039, PMID 17974005